One subsystem of 712118.0 (lanl/friendlyNets), a genome-scale metabolic model of Actinomyces sp. oral taxon 172: 4 reactions and 2 genes.
The model file names no subsystems; reactions are grouped by the subsystem or pathway that their identifiers have in BiGG, VMH, KEGG or MetaCyc, so a group may be only a fragment of its pathway.

1. Propanoyl-CoA:carbon-dioxide ligase (ADP-forming), EC 6.4.1.3
   Propionyl-CoA + ATP + H2CO3 → D-methylmalonyl-CoA + ADP + Phosphate + H+  (cytosol)
   Genes: ERH31650.1

2. L-Isoleucine:2-oxoglutarate aminotransferase, EC 2.6.1.42
   L-Isoleucine + 2-Oxoglutarate ⇌ 3MOP + L-Glutamate  (cytosol)
   Genes: ERH24234.1

3. L-Valine:2-oxoglutarate aminotransferase, EC 2.6.1.42, 2.6.1.6
   L-Valine + 2-Oxoglutarate ⇌ L-Glutamate + 3-Methyl-2-oxobutanoate  (cytosol)
   Genes: ERH24234.1

4. L-Leucine:2-oxoglutarate aminotransferase, EC 2.6.1.42, 2.6.1.6, 2.6.1.67
   2-Oxoglutarate + L-Leucine ⇌ 4MOP + L-Glutamate  (cytosol)
   Genes: ERH24234.1

Genes: ERH31650.1, ERH24234.1

Subsystem: Valine, leucine and isoleucine degradation